One subsystem of AGORA2 Clostridium perfringens B str ATCC 3626, a genome-scale metabolic model of Clostridium perfringens B str ATCC 3626, version 2.01: 7 reactions and 8 genes.

- 3-Ethylmalate + CoA + H+ ⇌ Butanoyl-CoA + glyoxylate + H2O in the cytosol. 3-Ethylmalate glyoxylate-lyase (CoA-butanoylating), encoded by WP_003459871.1.
- glyoxylate + H2O + NAD+ → 2 H+ + NADH + oxalate(2-) in the cytosol. Glyoxylate Oxidase, encoded by WP_003457905.1 or AC1_RS08795.
- Formate + NAD+ → CO2 + NADH in the cytosol. Formate Dehydrogenase (EC 1.2.1.2), encoded by AC1_RS03835.
- H+ + (S)-lactaldehyde + NADH ⇌ (S)-propane-1,2-diol + NAD+ in the cytosol. lacaldehyde reductase (S-propane-1,2-diol forming) (EC 1.1.1.77), encoded by (AC1_RS12310 or WP_004456253.1) or (AC1_RS12310 or WP_004456253.1).
- 2-Hydroxy-3-oxopropanoate + H+ + NADH → D-glycerate + NAD+ in the cytosol. tartronate semialdehyde reductase irreversible, encoded by AC1_RS02375 or AC1_RS02375.
- ATP + D-glycerate → D-Glycerate 2-phosphate + ADP + H+ in the cytosol. Glycerate Kinase (EC 2.7.1.165, 2.7.1.31), encoded by AC1_RS08755.
- 2-Hydroxy-3-oxopropanoate + H+ + NADPH ⇌ D-glycerate + NADP+ in the cytosol. tartronate semialdehyde reductase, NADP (EC 1.1.1.60), encoded by AC1_RS02375 or AC1_RS02375.

Genes: WP_003459871.1, AC1_RS03835, WP_003457905.1, AC1_RS08795, AC1_RS08755, AC1_RS12310, WP_004456253.1, AC1_RS02375

Subsystem: Glyoxylate and dicarboxylate metabolism